Pathway: Nicotinate and nicotinamide metabolism - Bacillus cereus AH187
KEGG pathway bcr00760
Organism: Bacillus cereus AH187 (Prokaryotes > Bacteria > Bacilli > Bacillus)
Genes are placed on KEGG's reference pathway by orthology. The organism may not use every step.
Only part of this genome's gene assignments is listed here.
Class: Metabolism > Metabolism of cofactors and vitamins

## NAD biosynthesis, aspartate => quinolinate => NAD (module M00115, complete in this genome)
1) L-Aspartate => Iminoaspartate. L-Aspartate + Oxygen <=> Iminoaspartate + Hydrogen peroxide (R00481, EC 1.4.3.16). Catalysed by L-aspartate oxidase: nadB (BCAH187_A4563).
2) Iminoaspartate => Quinolinate. Quinolinate + 2 H2O + Orthophosphate <=> Iminoaspartate + Glycerone phosphate (R04292, EC 2.5.1.72). Catalysed by quinolinate synthase: nadA (BCAH187_A4561).
3) Quinolinate => Nicotinate D-ribonucleotide. Nicotinate D-ribonucleotide + Diphosphate + CO2 <=> Quinolinate + 5-Phospho-alpha-D-ribose 1-diphosphate (R03348, EC 2.4.2.19). Catalysed by nicotinate-nucleotide pyrophosphorylase (carboxylating): nadC (BCAH187_A4562).
4) Nicotinate D-ribonucleotide <=> Deamino-NAD+. ATP + Nicotinate D-ribonucleotide <=> Diphosphate + Deamino-NAD+ (R03005, EC 2.7.7.18). Catalysed by nicotinate-nucleotide adenylyltransferase: nadD (BCAH187_A4465).
5) Deamino-NAD+ => NAD+. ATP + Deamino-NAD+ + Ammonia <=> AMP + Diphosphate + NAD+ (R00189, EC 6.3.1.5). Catalysed by NAD+ synthase: nadE (BCAH187_A2095).

## Further reactions
- Succinate semialdehyde => Succinate. Succinate semialdehyde + NAD+ + H2O <=> Succinate + NADH + H+ (R00713, EC 1.2.1.16). Catalysed by succinate-semialdehyde dehydrogenase / glutarate-semialdehyde dehydrogenase: gabD (BCAH187_A0401).
- Succinate semialdehyde => Succinate. Succinate semialdehyde + NADP+ + H2O <=> Succinate + NADPH + H+ (R00714, EC 1.2.1.16, 1.2.1.79). Catalysed by succinate-semialdehyde dehydrogenase / glutarate-semialdehyde dehydrogenase: gabD.
- Nicotinate D-ribonucleotide <=> Nicotinate. Nicotinate D-ribonucleotide + Diphosphate + ADP + Orthophosphate <=> Nicotinate + 5-Phospho-alpha-D-ribose 1-diphosphate + ATP + H2O + H+ (R01724, EC 6.3.4.21). Catalysed by nicotinate phosphoribosyltransferase: BCAH187_A0724, BCAH187_A4822.
- Nicotinate D-ribonucleotide => Nicotinate D-ribonucleoside. Nicotinate D-ribonucleotide + H2O <=> Nicotinate D-ribonucleoside + Orthophosphate (R03346, EC 3.1.3.5). Catalysed by 5'-nucleotidase: BCAH187_A4233; 5'-nucleotidase / UDP-sugar diphosphatase: BCAH187_A3181.
- Nicotinate D-ribonucleoside <=> Nicotinate. Nicotinate D-ribonucleoside + Orthophosphate <=> Nicotinate + alpha-D-Ribose 1-phosphate + H+ (R02295, EC 2.4.2.1). Catalysed by purine-nucleoside phosphorylase: BCAH187_A4219; purine-nucleoside phosphorylase: deoD (BCAH187_A1624).
- Nicotinamide D-ribonucleotide <=> NAD+. ATP + Nicotinamide D-ribonucleotide <=> Diphosphate + NAD+ (R00137, EC 2.7.7.18). Catalysed by nicotinate-nucleotide adenylyltransferase: nadD.
- NAD+ => NADP+. ATP + NAD+ <=> ADP + NADP+ (R00104, EC 2.7.1.23). Catalysed by NAD+ kinase: BCAH187_A1359, BCAH187_A4777.
- NAD+ => Nicotinamide. NAD+ + Histone N6-acetyl-L-lysine + H2O <=> Nicotinamide + Histone-L-lysine + O-Acetyl-ADP-ribose + H+ (R10633, EC 2.3.1.286). Catalysed by NAD-dependent protein deacetylase/lipoamidase: BCAH187_A3114.
- NAD+ => Nicotinamide. NAD+ + Protein N6-acetyl-L-lysine + H2O <=> Nicotinamide + Protein lysine + O-Acetyl-ADP-ribose + H+ (R10634, EC 2.3.1.286). Catalysed by NAD-dependent protein deacetylase/lipoamidase: BCAH187_A3114.
- Nicotinamide D-ribonucleotide => Nicotinamide-beta-riboside. Nicotinamide D-ribonucleotide + H2O <=> Nicotinamide-beta-riboside + Orthophosphate (R02323, EC 3.1.3.5). Catalysed by 5'-nucleotidase: BCAH187_A4233; 5'-nucleotidase / UDP-sugar diphosphatase: BCAH187_A3181.
- Nicotinamide-beta-riboside <=> Nicotinamide. Nicotinamide-beta-riboside + Orthophosphate <=> Nicotinamide + alpha-D-Ribose 1-phosphate (R02294, EC 2.4.2.1). Catalysed by purine-nucleoside phosphorylase: BCAH187_A4219; purine-nucleoside phosphorylase: deoD.

## Modules complete in this genome
- NAD biosynthesis, aspartate => quinolinate => NAD (M00115)
